A KEGG organism pathway
Organism: Pectobacterium carotovorum subsp. carotovorum PC1 (Prokaryotes > Bacteria > Enterobacteria > Pectobacterium)
The steps and any description are KEGG's general ones. This genome's genes are matched to them by orthology.

Reaction sequence 1:
Step 1: D-Fructose 6-phosphate => D-Glucosamine 6-phosphate. L-Glutamine + D-Fructose 6-phosphate <=> L-Glutamate + D-Glucosamine 6-phosphate (R00768, EC 2.6.1.16). Catalysed by glutamine---fructose-6-phosphate transaminase (isomerizing): PC1_4261.
Step 2: D-Glucosamine 6-phosphate => alpha-D-Glucosamine 1-phosphate. alpha-D-Glucosamine 1-phosphate <=> D-Glucosamine 6-phosphate (R02060, EC 5.4.2.10). Catalysed by phosphoglucosamine mutase: PC1_0568.
Step 3: alpha-D-Glucosamine 1-phosphate => N-Acetyl-alpha-D-glucosamine 1-phosphate. Acetyl-CoA + alpha-D-Glucosamine 1-phosphate <=> CoA + N-Acetyl-alpha-D-glucosamine 1-phosphate (R05332, EC 2.3.1.157). Catalysed by bifunctional UDP-N-acetylglucosamine pyrophosphorylase / glucosamine-1-phosphate N-acetyltransferase: PC1_4260.
Step 4: N-Acetyl-alpha-D-glucosamine 1-phosphate => UDP-N-acetyl-alpha-D-glucosamine. UTP + N-Acetyl-alpha-D-glucosamine 1-phosphate <=> Diphosphate + UDP-N-acetyl-alpha-D-glucosamine (R00416, EC 2.7.7.23). Catalysed by bifunctional UDP-N-acetylglucosamine pyrophosphorylase / glucosamine-1-phosphate N-acetyltransferase: PC1_4260.
Step 5: UDP-N-acetyl-alpha-D-glucosamine => UDP-N-acetyl-3-(1-carboxyvinyl)-D-glucosamine. Phosphoenolpyruvate + UDP-N-acetyl-alpha-D-glucosamine <=> UDP-N-acetyl-3-(1-carboxyvinyl)-D-glucosamine + Orthophosphate (R00660, EC 2.5.1.7). Catalysed by UDP-N-acetylglucosamine 1-carboxyvinyltransferase: PC1_0287.
Step 6: UDP-N-acetyl-3-(1-carboxyvinyl)-D-glucosamine => UDP-N-acetylmuramate. UDP-N-acetylmuramate + NAD+ <=> UDP-N-acetyl-3-(1-carboxyvinyl)-D-glucosamine + NADH + H+ (R03191, EC 1.3.1.98). Catalysed by UDP-N-acetylmuramate dehydrogenase: PC1_0194. Alternatively: UDP-N-acetylmuramate + NADP+ <=> UDP-N-acetyl-3-(1-carboxyvinyl)-D-glucosamine + NADPH + H+ (R03192, EC 1.3.1.98). Catalysed by UDP-N-acetylmuramate dehydrogenase: PC1_0194.

Reaction sequence 2:
Step 1: Sedoheptulose 7-phosphate <=> D-glycero-beta-D-manno-Heptose 7-phosphate (R05645, EC 5.3.1.28). Catalysed by D-sedoheptulose 7-phosphate isomerase: PC1_3296.
Step 2: D-glycero-beta-D-manno-Heptose 7-phosphate => D-glycero-beta-D-manno-Heptose 1,7-bisphosphate. ATP + D-glycero-beta-D-manno-Heptose 7-phosphate <=> ADP + D-glycero-beta-D-manno-Heptose 1,7-bisphosphate (R05646, EC 2.7.1.167). Catalysed by D-beta-D-heptose 7-phosphate kinase / D-beta-D-heptose 1-phosphate adenosyltransferase: PC1_3404.
Step 3: D-glycero-beta-D-manno-Heptose 1,7-bisphosphate => D-glycero-beta-D-manno-Heptose 1-phosphate. D-glycero-beta-D-manno-Heptose 1,7-bisphosphate + H2O <=> D-glycero-beta-D-manno-Heptose 1-phosphate + Orthophosphate (R05647, EC 3.1.3.82). Catalysed by D-glycero-D-manno-heptose 1,7-bisphosphate phosphatase: PC1_3341.
Step 4: D-glycero-beta-D-manno-Heptose 1-phosphate => ADP-D-glycero-beta-D-manno-heptose. ATP + D-glycero-beta-D-manno-Heptose 1-phosphate <=> Diphosphate + ADP-D-glycero-beta-D-manno-heptose (R05644, EC 2.7.7.70). Catalysed by D-beta-D-heptose 7-phosphate kinase / D-beta-D-heptose 1-phosphate adenosyltransferase: PC1_3404.
Step 5: ADP-D-glycero-beta-D-manno-heptose <=> ADP-L-glycero-beta-D-manno-heptose (R05176, EC 5.1.3.20). Catalysed by ADP-L-glycero-D-manno-heptose 6-epimerase: PC1_4088.

Reaction sequence 3:
Step 1: D-Fructose 6-phosphate <=> D-Mannose 6-phosphate. D-Mannose 6-phosphate <=> D-Fructose 6-phosphate (R00772, EC 5.3.1.8). Catalysed by mannose-6-phosphate isomerase: PC1_2039.
Step 2: D-Mannose 6-phosphate <=> D-Mannose 1-phosphate (R01818, EC 5.4.2.8). Catalysed by phosphomannomutase: PC1_1317.
Step 3: D-Mannose 1-phosphate => GDP-mannose. GTP + D-Mannose 1-phosphate <=> Diphosphate + GDP-mannose (R00885, EC 2.7.7.13). Catalysed by mannose-1-phosphate guanylyltransferase: PC1_1315.
Step 4: GDP-mannose => GDP-4-dehydro-6-deoxy-D-mannose. GDP-mannose <=> GDP-4-dehydro-6-deoxy-D-mannose + H2O (R00888, EC 4.2.1.47). Catalysed by GDPmannose 4,6-dehydratase: PC1_1312.
Step 5: GDP-4-dehydro-6-deoxy-D-mannose => GDP-4-amino-4,6-dideoxy-alpha-D-mannose. GDP-4-amino-4,6-dideoxy-alpha-D-mannose + 2-Oxoglutarate <=> GDP-4-dehydro-6-deoxy-D-mannose + L-Glutamate (R10460, EC 2.6.1.102). Catalysed by perosamine synthetase: PC1_2897, PC1_3480, PC1_3481.

Reaction sequence 4:
Step 1: D-Ribulose 5-phosphate => D-Arabinose 5-phosphate. D-Arabinose 5-phosphate <=> D-Ribulose 5-phosphate (R01530, EC 5.3.1.13). Catalysed by arabinose-5-phosphate isomerase: PC1_0279.
Step 2: D-Arabinose 5-phosphate => 3-Deoxy-D-manno-octulosonate 8-phosphate. 3-Deoxy-D-manno-octulosonate 8-phosphate + Orthophosphate <=> Phosphoenolpyruvate + D-Arabinose 5-phosphate + H2O (R03254, EC 2.5.1.55). Catalysed by 2-dehydro-3-deoxyphosphooctonate aldolase (KDO 8-P synthase): PC1_2110.
Step 3: 3-Deoxy-D-manno-octulosonate 8-phosphate => 3-Deoxy-D-manno-octulosonate. 3-Deoxy-D-manno-octulosonate 8-phosphate + H2O <=> 3-Deoxy-D-manno-octulosonate + Orthophosphate (R03350, EC 3.1.3.45). Catalysed by 3-deoxy-D-manno-octulosonate 8-phosphate phosphatase (KDO 8-P phosphatase): PC1_0278.
Step 4: 3-Deoxy-D-manno-octulosonate => CMP-3-deoxy-D-manno-octulosonate. CTP + 3-Deoxy-D-manno-octulosonate <=> Diphosphate + CMP-3-deoxy-D-manno-octulosonate (R03351, EC 2.7.7.38). Catalysed by 3-deoxy-manno-octulosonate cytidylyltransferase (CMP-KDO synthetase): PC1_1772.

Reaction sequence 5:
Step 1: UDP-glucose => UDP-glucuronate. UDP-glucose + H2O + 2 NAD+ <=> UDP-glucuronate + 2 NADH + 2 H+ (R00286, EC 1.1.1.22). Catalysed by UDPglucose 6-dehydrogenase: PC1_2929.
Step 2: UDP-glucuronate => UDP-L-Ara4O. UDP-glucuronate + NAD+ <=> UDP-L-Ara4O + CO2 + NADH + H+ (R07658, EC 1.1.1.305). Catalysed by UDP-4-amino-4-deoxy-L-arabinose formyltransferase / UDP-glucuronic acid dehydrogenase (UDP-4-keto-hexauronic acid decarboxylating): PC1_2926.
Step 3: UDP-L-Ara4O => UDP-L-Ara4N. UDP-L-Ara4O + L-Glutamate <=> UDP-L-Ara4N + 2-Oxoglutarate (R07659, EC 2.6.1.87). Catalysed by UDP-4-amino-4-deoxy-L-arabinose-oxoglutarate aminotransferase: PC1_2928.
Step 4: UDP-L-Ara4N => UDP-L-Ara4FN. 10-Formyltetrahydrofolate + UDP-L-Ara4N <=> Tetrahydrofolate + UDP-L-Ara4FN (R07660, EC 2.1.2.13). Catalysed by UDP-4-amino-4-deoxy-L-arabinose formyltransferase / UDP-glucuronic acid dehydrogenase (UDP-4-keto-hexauronic acid decarboxylating): PC1_2926.
Step 5: UDP-L-Ara4FN => Undecaprenyl phosphate alpha-L-Ara4FN. UDP-L-Ara4FN + di-trans,poly-cis-Undecaprenyl phosphate <=> Undecaprenyl phosphate alpha-L-Ara4FN + UDP (R07661, EC 2.4.2.53). Catalysed by undecaprenyl-phosphate 4-deoxy-4-formamido-L-arabinose transferase: PC1_2927.
Step 6: Undecaprenyl phosphate alpha-L-Ara4FN => Undecaprenyl phosphate alpha-L-Ara4N. Undecaprenyl phosphate alpha-L-Ara4FN + H2O <=> Undecaprenyl phosphate alpha-L-Ara4N + Formate (R07662, EC 3.5.1.-). Catalysed by undecaprenyl phosphate-alpha-L-ara4FN deformylase: PC1_2925.

Reaction sequence 6:
Step 1: D-Glucose 1-phosphate => dTDP-glucose. dTTP + D-Glucose 1-phosphate <=> Diphosphate + dTDP-glucose (R02328, EC 2.7.7.24). Catalysed by glucose-1-phosphate thymidylyltransferase: PC1_1299.
Step 2: dTDP-glucose => dTDP-4-oxo-6-deoxy-D-glucose. dTDP-glucose <=> dTDP-4-oxo-6-deoxy-D-glucose + H2O (R06513, EC 4.2.1.46). Catalysed by dTDP-glucose 4,6-dehydratase: PC1_4006.
Step 3: dTDP-4-oxo-6-deoxy-D-glucose => dTDP-4-amino-4,6-dideoxy-D-galactose. dTDP-4-amino-4,6-dideoxy-D-galactose + 2-Oxoglutarate <=> dTDP-4-oxo-6-deoxy-D-glucose + L-Glutamate (R04438, EC 2.6.1.59). Catalysed by dTDP-4-amino-4,6-dideoxygalactose transaminase: PC1_4004.
Step 4: dTDP-4-amino-4,6-dideoxy-D-galactose => dTDP-4-acetamido-4,6-dideoxy-alpha-D-galactose. Acetyl-CoA + dTDP-4-amino-4,6-dideoxy-D-galactose <=> CoA + dTDP-4-acetamido-4,6-dideoxy-alpha-D-galactose (R10142, EC 2.3.1.210). Catalysed by dTDP-4-amino-4,6-dideoxy-D-galactose acyltransferase: PC1_4005.

Reaction sequence 7:
Step 1: alpha-D-Galactose => alpha-D-Galactose 1-phosphate. ATP + alpha-D-Galactose <=> ADP + alpha-D-Galactose 1-phosphate (R01092, EC 2.7.1.6). Catalysed by galactokinase: PC1_2952.
Step 2: alpha-D-Galactose 1-phosphate => UDP-alpha-D-galactose. UDP-glucose + alpha-D-Galactose 1-phosphate <=> D-Glucose 1-phosphate + UDP-alpha-D-galactose (R00955, EC 2.7.7.12). Catalysed by UDPglucose--hexose-1-phosphate uridylyltransferase: PC1_2953.

Reaction sequence 8:
Step 1: UDP-N-acetyl-alpha-D-glucosamine <=> UDP-N-acetyl-D-mannosamine (R00420, EC 5.1.3.14). Catalysed by UDP-N-acetylglucosamine 2-epimerase (non-hydrolysing): PC1_4008.
Step 2: UDP-N-acetyl-D-mannosamine => UDP-N-acetyl-D-mannosaminouronate. UDP-N-acetyl-D-mannosamine + 2 NAD+ + H2O <=> UDP-N-acetyl-D-mannosaminouronate + 2 NADH + 2 H+ (R03317, EC 1.1.1.336). Catalysed by UDP-N-acetyl-D-mannosaminuronic acid dehydrogenase: PC1_4007.

Reaction sequence 9 (genes listed for only part of it):
Step 1: alpha-D-Glucose => alpha-D-Glucose 6-phosphate. Reaction R01786 or R02189. No gene is listed for this step.
Step 2: alpha-D-Glucose 6-phosphate => D-Glucose 1-phosphate. D-Glucose 1-phosphate <=> alpha-D-Glucose 6-phosphate (R00959, EC 5.4.2.2). Catalysed by phosphoglucomutase: PC1_1212.
Step 3: D-Glucose 1-phosphate => UDP-glucose. UTP + D-Glucose 1-phosphate <=> Diphosphate + UDP-glucose (R00289, EC 2.7.7.9). Catalysed by UTP--glucose-1-phosphate uridylyltransferase: PC1_1319, PC1_1980.

Reaction sequence 10 (genes listed for only part of it):
Step 1: Sedoheptulose 7-phosphate <=> D-glycero-alpha-D-manno-Heptose 7-phosphate (R09769, EC 5.3.1.28). Catalysed by D-sedoheptulose 7-phosphate isomerase: PC1_3296.
Step 2: D-glycero-alpha-D-manno-Heptose 7-phosphate => D-glycero-alpha-D-manno-Heptose 1,7-bisphosphate. Reaction R09770. No gene is listed for this step.
Step 3: D-glycero-alpha-D-manno-Heptose 1,7-bisphosphate => D-glycero-alpha-D-manno-Heptose 1-phosphate. D-glycero-alpha-D-manno-Heptose 1,7-bisphosphate + H2O <=> D-glycero-alpha-D-manno-Heptose 1-phosphate + Orthophosphate (R09771, EC 3.1.3.83). Catalysed by D-glycero-D-manno-heptose 1,7-bisphosphate phosphatase: PC1_3341.
Step 4: D-glycero-alpha-D-manno-Heptose 1-phosphate => GDP-D-glycero-alpha-D-manno-heptose. Reaction R09772. No gene is listed for this step.

Reaction sequence 11 (genes listed for only part of it):
Step 1: UDP-N-acetyl-alpha-D-glucosamine => UDP-N-acetyl-2-amino-2-deoxy-D-glucuronate. UDP-N-acetyl-alpha-D-glucosamine + 2 NAD+ + H2O <=> UDP-N-acetyl-2-amino-2-deoxy-D-glucuronate + 2 NADH + 2 H+ (R00421, EC 1.1.1.136). Catalysed by UDP-N-acetyl-D-glucosamine/UDP-N-acetyl-D-galactosamine dehydrogenase: PC1_2901.
Step 2: UDP-N-acetyl-2-amino-2-deoxy-D-glucuronate <=> UDP-N-acetyl-D-galactosaminuronic acid. Reaction R08706. No gene is listed for this step.
Step 3: From the substrate of step 1: UDP-N-acetyl-alpha-D-glucosamine <=> UDP-N-acetyl-D-galactosamine. Reaction R00418. No gene is listed for this step.
Step 4: UDP-N-acetyl-D-galactosamine => UDP-N-acetyl-D-galactosaminuronic acid. UDP-N-acetyl-D-galactosamine + 2 NAD+ + H2O <=> UDP-N-acetyl-D-galactosaminuronic acid + 2 NADH + 2 H+ (R06894, EC 1.1.1.-). Catalysed by UDP-N-acetyl-D-glucosamine/UDP-N-acetyl-D-galactosamine dehydrogenase: PC1_2901.

Further reactions:
- 1,6-Anhydro-N-acetyl-beta-muramate => N-Acetylmuramic acid 6-phosphate. ATP + 1,6-Anhydro-N-acetyl-beta-muramate + H2O <=> ADP + N-Acetylmuramic acid 6-phosphate (R12755, EC 2.7.1.170). Catalysed by anhydro-N-acetylmuramic acid kinase: PC1_2380.
- N-Acetyl-D-glucosamine => N-Acetyl-D-glucosamine 6-phosphate. ATP + N-Acetyl-D-glucosamine <=> ADP + N-Acetyl-D-glucosamine 6-phosphate (R01201, EC 2.7.1.59). Catalysed by N-acetylglucosamine kinase: PC1_2474.
- GDP-4-dehydro-6-deoxy-D-mannose => GDP-L-fucose. GDP-L-fucose + NADP+ <=> GDP-4-dehydro-6-deoxy-D-mannose + NADPH + H+ (R05692, EC 1.1.1.271). Catalysed by GDP-L-fucose synthase: PC1_1313.
- UDP-glucose <=> UDP-alpha-D-galactose (R00291, EC 5.1.3.2). Catalysed by UDP-glucose 4-epimerase: PC1_1265.
- D-Glucose 1-phosphate => ADP-glucose. ATP + D-Glucose 1-phosphate <=> Diphosphate + ADP-glucose (R00948, EC 2.7.7.27). Catalysed by glucose-1-phosphate adenylyltransferase: PC1_3935.
- alpha-D-Glucose 6-phosphate <=> D-Fructose 6-phosphate (R13199, EC 5.3.1.9). Catalysed by glucose-6-phosphate isomerase: PC1_3768.
- D-Fructose => D-Fructose 6-phosphate. ATP + D-Fructose <=> ADP + D-Fructose 6-phosphate (R00760, EC 2.7.1.4). Catalysed by fructokinase: PC1_0351, PC1_1005.

This pathway is Biosynthesis of nucleotide sugars - Pectobacterium carotovorum subsp. carotovorum PC1.
KEGG pathway pct01250
Class: Pathway map

Modules complete in this genome:
- CMP-KDO biosynthesis, ribulose-5P => CMP-KDO (M00063)
- ADP-LDmanHep biosynthesis, sedoheptulose-7P => ADP-LDmanHep (M00064)
- Und-P-alpha-L-Ara4N biosynthesis, UDP-Glc => UDP-L-Ara4FN => Und-P-alpha-L-Ara4N (M00761)
- UDP-Gal biosynthesis, Gal => UDP-Gal (M00554)
- UDP-GlcNAc biosynthesis, prokaryotes, Fru-6P => UDP-GlcNAc (M00909)
- UDP-MurNAc biosynthesis, Fru-6P => UDP-MurNAc (M00995)
- GDP-L-Fuc biosynthesis, GDP-Man => GDP-L-Fuc (M01016)
- GDP-D-Rha4N biosynthesis, Fru-6P => GDP-D-Rha4N (M01006)
- UDP-ManNAcA biosynthesis, UDP-GlcNAc => UDP-ManNAcA (M01014)
- dTDP-D-Fuc4NAc biosynthesis, Glc-1P => dTDP-D-Fuc4NAc (M01025)
- GDP-Man biosynthesis, Fru-6P => GDP-Man (M01000)
